AGORA2 Escherichia coli E101: Thiamine metabolism
Organism: Escherichia coli E101
15 reactions and 21 genes.

1. 4-amino-5-hydroxymethyl-2-methylpyrimidine synthetase
   5-amino-1-(5-phospho-D-ribosyl)imidazole + H2O => 4-Amino-5-hydroxymethyl-2-methylpyrimidine + glycolaldehyde + 0.5 O2 + phosphate  (cytosol)
   Genes: ESOG_RS02535

2. hydroxymethylpyrimidine kinase (ATP), EC 2.7.1.49
   4-Amino-5-hydroxymethyl-2-methylpyrimidine + ATP => 4-Amino-2-methyl-5-phosphomethylpyrimidine + ADP + H+  (cytosol)
   Genes: ESOG_RS15590

3. phosphomethylpyrimidine kinase, EC 2.7.4.7
   4-Amino-2-methyl-5-phosphomethylpyrimidine + ATP => 2-Methyl-4-amino-5-hydroxymethylpyrimidine diphosphate + ADP  (cytosol)
   Genes: 550685.3.1753_18.peg

4. thiamine-phosphate diphosphorylase, EC 2.5.1.3
   2-Methyl-4-amino-5-hydroxymethylpyrimidine diphosphate + 4-Methyl-5-(2-phosphoethyl)-thiazole + H+ => Diphosphate + Thiamin monophosphate  (cytosol)
   Genes: ESOG_RS02530

5. Thiamin Phosphatase, EC 3.1.3.1, 3.1.3.100, 3.1.3.2
   H2O + Thiamin monophosphate => phosphate + Thiamin  (cytosol)
   Genes: WP_001362474.1

6. thiamine kinase, EC 2.7.1.89
   ATP + Thiamin => ADP + H+ + Thiamin monophosphate  (cytosol)
   Genes: WP_001116571.1 or ESOG_RS19015

7. thiamine-phosphate kinase, EC 2.7.4.16
   ATP + Thiamin monophosphate => ADP + Thiamine diphosphate  (cytosol)
   Genes: WP_000742093.1 or ESOG_RS09985

8. Thiamine-phosphate diphosphorylase
   2-Methyl-4-amino-5-hydroxymethylpyrimidine diphosphate + 4-Methyl-5-[2-(phosphonooxy)ethyl]-1,3-thiazole-2-carboxylate + 2 H+ <=> CO2 + Diphosphate + Thiamin monophosphate  (cytosol)
   Genes: 550685.3.4483_5.peg

9. thiaminase, EC 3.5.99.2
   H2O + Thiamin => 4-Amino-5-hydroxymethyl-2-methylpyrimidine + 4-Methyl-5-(2-hydroxyethyl)-thiazole + H+  (cytosol)
   Genes: ESOG_RS12105 or WP_001237072.1

10. hydroxyethylthiazole kinase, EC 2.7.1.50
   4-Methyl-5-(2-hydroxyethyl)-thiazole + ATP => 4-Methyl-5-(2-phosphoethyl)-thiazole + ADP + H+  (cytosol)
   Genes: WP_001195628.1 or ESOG_RS15585

11. 4-amino-2-methyl-5-phosphomethylpyrimidine synthetase
   5-amino-1-(5-phospho-D-ribosyl)imidazole + H2O + NAD+ => 4-Amino-2-methyl-5-phosphomethylpyrimidine + 2 Formate + 3 H+ + NADH  (cytosol)

12. 4-amino-2-methyl-5-phosphomethylpyrimidine synthetase
   5-amino-1-(5-phospho-D-ribosyl)imidazole + S-Adenosyl-L-methionine => 4-Amino-2-methyl-5-phosphomethylpyrimidine + carbon monoxide + 5-Deoxyadenosine + Formate + 2 H+ + L-methionine  (cytosol)
   Genes: 550685.3.4482_16.peg

13. tRNA uracil 4-sulfurtransferase
   Adenylyl-[ThiS protein] + S-sulfanylcysteine-[IscS protein] + NADPH <=> AMP + HS-[IscS protein] + NADP+ + Thiocarboxy-[ThiS protein]  (cytosol)
   Genes: 550685.3.2912_21.peg

14. Thiazole synthase
   1-deoxy-D-xylulose 5-phosphate + Iminoglycine + Thiocarboxy-[ThiS protein] <=> 2-[(2R,5Z)-2-Carboxy-4-methylthiazol-5(2H)-ylidene]ethyl phosphate + 2 H2O + H+ + [ThiS protein]  (cytosol)
   Genes: 550685.3.4486.peg

15. thiazole phosphate synthesis
   ATP + L-cysteine + 1-deoxy-D-xylulose 5-phosphate + L-tyrosine => 4-Hydroxy-benzyl alcohol + 4-Methyl-5-(2-phosphoethyl)-thiazole + L-alanine + AMP + CO2 + H2O + H+ + Diphosphate  (cytosol)
   Genes: unknown genes and ESOG_RS02525 and unknown gene and (WP_001166232.1 or ESOG_RS02520) and ESOG_RS02515